A KEGG organism pathway
Organism: Picosynechococcus sp. PCC 11901 (Prokaryotes > Bacteria > Cyanobacteriota > Picosynechococcus)
Projected from a reference pathway through KEGG orthologs, so not all of it need apply to this organism.
Only part of this genome's gene assignments is listed here.

Genes
  secA (FEK30_10475): preprotein translocase subunit SecA [K03070; EC 7.4.2.8]
  secE (FEK30_09210): preprotein translocase subunit SecE [K03073]
  secF (FEK30_07390): preprotein translocase subunit SecF [K03074]
  secG (FEK30_15400): preprotein translocase subunit SecG [K03075]
  secY (FEK30_09125): preprotein translocase subunit SecY [K03076]
  ftsY (FEK30_03635): fused signal recognition particle receptor [K03110]
  tatC (FEK30_10250): sec-independent protein translocase protein TatC [K03118]
  yidC (FEK30_09445): YidC/Oxa1 family membrane protein insertase [K03217]
  FEK30_00355: type I secretion system permease/ATPase [K11004]

The pathway described above: Bacterial secretion system - Picosynechococcus sp. PCC 11901
KEGG pathway pip03070
Class: Environmental Information Processing > Membrane transport
